Sulfur metabolism in Lactobacillus salivarius (strain UCC118)
Subsystem of Path2Models BMID000000141757, a genome-scale metabolic model of Lactobacillus salivarius (strain UCC118). It holds 3 reactions and 5 genes.
The model assigns no subsystems; reactions are grouped by the KEGG pathway of their KEGG reaction, so a group may be only a fragment of its pathway. Arrows are two-way because the pipeline did not curate directions.

- acetate + L-cysteine zwitterion <-> O-acetyl-L-serine zwitterion + hydrogen sulfide in the intracellular. O3-acetyl-L-serine:hydrogen-sulfide 2-amino-2-carboxyethyltransferase (EC 2.5.1.47, 2.5.1.49, 2.5.1.65, 4.2.99.8), encoded by LSL_0026 or LSL_1718 or MetaCyc_GJDJ_28_MONOMER or MetaCyc_GJDJ_1825_MONOMER. KEGG R00897.
- CoA + O-acetyl-L-serine zwitterion <-> acetyl-CoA(4-) + L-serine in the intracellular. acetyl-CoA:L-serine O-acetyltransferase (EC 2.3.1.30), no gene assigned. KEGG R00586.
- CoA + O-succinyl-L-homoserinate(1-) <-> L-homoserine zwitterion + succinyl-CoA(5-) in the intracellular. Succinyl-CoA:L-homoserine O-succinyltransferase (EC 2.3.1.46), encoded by LSL_1717. KEGG R01777.

Genes: LSL_0026, LSL_1718, MetaCyc_GJDJ_28_MONOMER, MetaCyc_GJDJ_1825_MONOMER, LSL_1717